Glutamate metabolism in Escherichia coli MS 84 1
Subsystem of AGORA2 Escherichia coli MS 84 1, a genome-scale metabolic model of Escherichia coli MS 84 1, version 2.01. It holds 13 reactions and 22 genes.

1. D-Glutamate hydro-lyase (cyclizing) (GLUHL)
   D-Glutamate ⇌ 5-Oxo-D-proline + H2O  (cytosol)
   Genes: HMPREF9536_RS11285

2. glutamate racemase (GLUR), EC 5.1.1.3
   D-Glutamate ⇌ L-glutamate  (cytosol)
   Genes: 749533.3.716.peg

3. 4-aminobutyrate transaminase (ABTAr), EC 2.6.1.19
   4-Aminobutanoate + 2-Oxoglutarate ⇌ L-glutamate + Succinic semialdehyde  (cytosol)
   Genes: HMPREF9536_RS04415 or HMPREF9536_RS11795

4. L-Alanine Transaminase (ALATA_L), EC 2.6.1.2
   2-Oxoglutarate + L-alanine ⇌ L-glutamate + Pyruvate  (cytosol)
   Genes: 749533.3.1729.peg

5. ATP:L-glutamate 1-phosphotransferase (G1PT)
   ATP + L-glutamate + H+ ⇌ ADP + L-Glutamyl 1-phosphate  (cytosol)
   Genes: WP_000111269.1 or HMPREF9536_RS05810

6. Glutamine Synthetase (GLNS), EC 6.3.1.2
   ATP + L-glutamate + Ammonium → ADP + L-glutamine + H+ + phosphate  (cytosol)
   Genes: 749533.3.3928_18.peg

7. glutaminase (GLUN), EC 1.4.1.13, 1.4.7.1, 3.5.1.2, 3.5.1.38, 4.3.3.6, 6.3.4.2, 6.3.5.2, 6.3.5.4, 6.3.5.5
   L-glutamine + H2O → L-glutamate + Ammonium  (cytosol)
   Genes: 749533.3.1306.peg or 749533.3.1851.peg

8. Glutamate Decarboxylase (GLUDC), EC 4.1.1.15
   L-glutamate + H+ → 4-Aminobutanoate + CO2  (cytosol)
   Genes: HMPREF9536_RS01260 or (WP_000978681.1 or WP_001295380.1)

9. glutamate dehydrogenase (NADP) (GLUDy), EC 1.4.1.4
   L-glutamate + H2O + NADP+ ⇌ 2-Oxoglutarate + H+ + NADPH + Ammonium  (cytosol)
   Genes: 749533.3.2723_8.peg

10. L-Glutamate:NADP+ oxidoreductase (transaminating) (GLUOX), EC 1.4.1.13
   2 L-glutamate + NADP+ ⇌ 2-Oxoglutarate + L-glutamine + H+ + NADPH  (cytosol)
   Genes: (HMPREF9536_RS11345 or HMPREF9536_RS14150) and HMPREF9536_RS14155

11. glutamate synthase (NADH2) (GLUSx), EC 1.4.1.13
   2-Oxoglutarate + L-glutamine + H+ + NADH → 2 L-glutamate + NAD+  (cytosol)
   Genes: 749533.3.1532_2.peg or 749533.3.2353_1.peg or 749533.3.2354_2.peg or 749533.3.4500_2.peg

12. 1-pyrroline-5-carboxylate dehydrogenase (P5CD), EC 1.5.1.12
   1-Pyrroline-5-carboxylate + 2 H2O + NAD+ → L-glutamate + H+ + NADH  (cytosol)
   Genes: HMPREF9536_RS20785

13. 1-pyrroline-5-carboxylate dehydrogenase (PUTA3), EC 1.5.1.12
   L-Glutamate 5-semialdehyde + H2O + NAD+ → L-glutamate + 2 H+ + NADH  (cytosol)
   Genes: HMPREF9536_RS20785